One subsystem of 1340842.3 (emmamglass/PATHGENN), a genome-scale metabolic model of Campylobacter jejuni subsp. jejuni str. RM3420: 19 reactions and 22 genes.
The model file names no subsystems; reactions are grouped by the subsystem or pathway that their identifiers have in BiGG, VMH, KEGG or MetaCyc, so a group may be only a fragment of its pathway.
Identifiers like cjn:ICDCCJ07001_1107 are KEGG genes, often of other species, which seem to stand in for this genome's matching genes.

reaction | equation | compartment | EC | gene rule | PMID
sedoheptulose 7-phosphate isomerase | Sedoheptulose7-phosphate ⇌ D-Glycero-D-manno-heptose7-phosphate | cytosol | 5.3.1.28 | cjn:ICDCCJ07001_1107 | -
D-glycero-D-manno-heptose 7-phosphate kinase | ATP + D-Glycero-D-manno-heptose7-phosphate ⇌ ADP + H+ + D-Glycero-D-manno-heptose1-7-bisphosphate | cytosol | 2.7.1.167 | cjm:CJM1_1133 | -
D-Glycero-Beta-D-Manno-Heptose 1,7-Bisphosphate 7-Phosphohydrolase | D-Glycero-D-manno-heptose1-7-bisphosphate + H2O ⇌ D-Glycero-D-manno-heptose1-phosphate + Phosphate | cytosol | 3.1.3.82 | cjj:CJJ81176_1169 or cjz:M635_02805 | -
D-glycero-D-manno-hepose 1-phosphate adenyltransferase | ATP + D-Glycero-D-manno-heptose1-phosphate → ADP-D-glycero-D-manno-heptose + PPi | cytosol | 2.7.7.70 | cjm:CJM1_1133 | -
ADP-D-glycero-D-manno-heptose 6-epimerase | ADP-D-glycero-D-manno-heptose ⇌ ADP-L-glycero-D-manno-heptose | cytosol | 5.1.3.20 | cjj:CJJ81176_1168 | -
D-glycero-alpha-D-manno-heptose 7-phosphate aldose-ketose-isomerase | Sedoheptulose7-phosphate ⇌ (5R)-5-[(1R)-1-hydroxy-2-(phosphonatooxy)ethyl]-alpha-D-lyxopyranose | cytosol | 5.3.1.28 | cjn:ICDCCJ07001_1107 | -
D-Glycero-Alpha-D-Manno-Heptose 1,7-Bisphosphate 7-Phosphohydrolase | (5R)-5-[(1R)-1-hydroxy-2-(phosphonatooxy)ethyl]-1-O-phosphonato-alpha-D-lyxopyranose + H2O ⇌ 1-O-phosphonato-D-glycero-alpha-D-manno-heptopyranose + Phosphate | cytosol | 3.1.3.83 | cjj:CJJ81176_1169 or cjz:M635_02805 | -
2-Dehydro-3-deoxy-D-octonate-8-phosphate | H2O + Phosphoenolpyruvate + D-Arabinose5-phosphate → 3-Deoxy-D-manno-octulosonate8-phosphate + Phosphate | cytosol | 2.5.1.55, 4.1.2.16 | cjj:CJJ81176_0407 | -
3-Deoxy-Manno-Octulosonate-8-Phosphatase | H2O + 3-Deoxy-D-manno-octulosonate8-phosphate → Phosphate + KDO | cytosol | 3.1.3.45 | cjj:CJJ81176_0675 | -
CTP:3-deoxy-D-manno-octulosonate cytidylyltransferase | KDO + CTP → CMP-KDO + PPi + H+ | cytosol | 2.7.7.38 | cjj:CJJ81176_0834 | -
Cmp-3-Deoxy-D-Manno-Oct-2-Ulosonate:(Kdo)-Lipid Iva 3-Deoxy-D-Manno-Oct-2-Ulosonate Transferase | CMP-KDO + KDO-lipid IV(A) ⇌ kdo2-lipid iva + CMP + H+ | cytosol | 2.4.99.13 | cjj:CJJ81176_0730 or hor:Hore_18890 or ntn:D5366_02860 or hhl:Halha_2401 | -
LAUROYLACYLTRAN-RXN | kdo2-lipid iva + Dodecanoyl-ACP ⇌ Lauroyl-KDO2-lipid IV(A) + ACP | cytosol | 2.3.1.-, 2.3.1.241 | cjj:CJJ81176_1151 | -
(3R)-3-Hydroxymyristoyl-[Acyl-Carrier Protein]:Udp-3-O-[(3R)-3-Hydroxymyristoyl]-Alpha-D-Glucosamine N-Acetyltransferase | UDP-2,3-bis(3-hydroxytetradecanoyl)glucosamine + ACP ⇌ UDP-3-O-(beta-hydroxymyristoyl)-D-glucosamine + HMA | cytosol | 2.3.1.191 | cjj:CJJ81176_0604 | -
LpxC deacetylase | UDP-3-O-(beta-hydroxymyristoyl)-N-acetylglucosamine + H2O ⇌ Acetate + UDP-3-O-(beta-hydroxymyristoyl)-D-glucosamine | cytosol | 3.5.1.108 | cje:Cj0132 or bhp:BHAMNSH16_10135 | -
(R)-3-Hydroxytetradecanoly-[Acyl-Carrier-Protein]:Udp-N-Acetyl-Glucosamine 3-O-(3-Hydroxytetradecanoyl)Transferase | UDP-N-acetylglucosamine + H+ + HMA ⇌ UDP-3-O-(beta-hydroxymyristoyl)-N-acetylglucosamine + ACP | cytosol | 2.3.1.129 | cjj:CJJ81176_0301 or bdz:DOM22_13965 | -
Cmp-3-Deoxy-D-Manno-Oct-2-Ulosonate:Lipid Iva 3-Deoxy-D-Manno-Oct-2-Ulosonate Transferase | Lipid IV(A) + CMP-KDO ⇌ KDO-lipid IV(A) + CMP + H+ | cytosol | 2.4.99.12 | cjj:CJJ81176_0730 or hor:Hore_18890 or ntn:D5366_02860 or hhl:Halha_2401 | -
Udp-2,3-Diacylglucosamine Pyrophosphatase | H2O + UDP-2,3-bis(3-hydroxytetradecanoyl)glucosamine → 2 H+ + UMP + Lipid X | cytosol | 3.6.1.54 | cjj:CJJ81176_0312 | -
Udp-2,3-Bis(3-Hydroxytetradecanoyl)Glucosamine:2,3-Bis-(3-Hydroxytetradecanoyl)-Alpha-D-Glucosaminyl-1-Phosphate 2,3-Bis(3-Hydroxytetradecanoyl)-Glucosaminyltransferase | Lipid X + UDP-2,3-bis(3-hydroxytetradecanoyl)glucosamine ⇌ Lipid A disaccharide + UDP | cytosol | 2.4.1.182 | bacc:BRDCF_p905 or cje:Cj0288c | -
Lipid-A 4'-Kinase | ATP + Lipid A disaccharide ⇌ ADP + H+ + Lipid IV(A) | cytosol | 2.7.1.130 | cjn:ICDCCJ07001_784 | -

Genes: cjj:CJJ81176_0604, cjn:ICDCCJ07001_1107, cjj:CJJ81176_0730, hor:Hore_18890, ntn:D5366_02860, hhl:Halha_2401, cjj:CJJ81176_1151, cjj:CJJ81176_1169, cjz:M635_02805, cje:Cj0132, bhp:BHAMNSH16_10135, cjj:CJJ81176_0301, bdz:DOM22_13965, cjm:CJM1_1133, cjj:CJJ81176_0407, cjj:CJJ81176_1168, bacc:BRDCF_p905, cje:Cj0288c, cjn:ICDCCJ07001_784, cjj:CJJ81176_0312, cjj:CJJ81176_0834, cjj:CJJ81176_0675

Subsystem: Lipopolysaccharide biosynthesis